One subsystem of Nostoc-punctiforme (paromita98/RECONSTRUCTION-OF-GENOME-SCALE-METABOLIC-MODEL), a genome-scale metabolic model of Nostoc punctiforme: 3 reactions and 1 gene.

1. S-Adenosyl-L-methionine:ethanolamine-phosphate N-methyltransferase, EC 2.1.1.103
   S-Adenosyl-L-methionine + Phosphoethanolamine <=> H+ + S-Adenosyl-homocysteine + N-Methylethanolamine phosphate  (cytosol)
   Genes: NC_010628_1_5237567_5236542
   KEGG R02037; MetaNetX MNXR105345

2. S-Adenosyl-L-methionine:phosphodimethylethanolamine N-methyltransferase, EC 2.1.1.103
   H+ + S-Adenosyl-homocysteine + Phosphocholine => S-Adenosyl-L-methionine + Phosphodimethylethanolamine  (cytosol)
   Genes: NC_010628_1_5237567_5236542
   KEGG R06869; MetaNetX MNXR105386

3. S-Adenosyl-L-methionine:methylethanolamine phosphate N-methyltransferase, EC 2.1.1.103
   S-Adenosyl-L-methionine + N-Methylethanolamine phosphate => H+ + S-Adenosyl-homocysteine + Phosphodimethylethanolamine  (cytosol)
   Genes: NC_010628_1_5237567_5236542
   KEGG R06868; MetaNetX MNXR105385

Subsystem: phosphatidylcholine biosynthesis IV